Hyaluronan metabolism in Homo sapiens
Subsystem of Model Exported from COBRA Toolbox (Bhagyasri20/Bhagya-sri_projects), a genome-scale metabolic model of Homo sapiens. It holds 5 reactions and 7 genes.

1. Beta-Glucuronidase, Lysosomal, EC 3.2.1.31
   H2O + Hyaluronan -> D-Glucuronate + Hyaluronan Degradation Product 1  (lysosome)
   Genes: GUSB or HYAL3
   Evidence: PMID 3468507, 3924735, 3987656

2. Beta-N-Acetylhexosaminidase, Lysosomal, EC 3.2.1.52
   H2O + Hyaluronan Degradation Product 1 -> N-Acetyl-D-Glucosamine + Hyaluronan Biosynthesis, Precursor 1  (lysosome)
   Genes: (HEXA and HEXB) or HEXA or HEXB
   Evidence: PMID 10336991, 11707436, 12562784

3. Beta-Glucuronidase, Lysosomal, EC 3.2.1.31
   2 H2O + Hyaluronan Biosynthesis, Precursor 1 -> N-Acetyl-D-Glucosamine + D-Glucuronate  (lysosome)
   Genes: GUSB
   Evidence: PMID 3468507, 3924735, 3987656

4. Hyaluronan Synthase, EC 2.4.1.212
   Uridine-5'-Diphosphate-N-Acetyl-Alpha-D-Glucosamine [cytoplasm] + Uridine-5'-Diphosphate-Glucuronate [cytoplasm] -> 2 H+ [cytoplasm] + 2 Uridine Diphosphate [cytoplasm] + Hyaluronan Biosynthesis, Precursor 1 [extracellular]
   Genes: HAS3 or HAS1 or HAS3 or HAS2
   Evidence: PMID 12512858, 8651928, 8798477, 8798544, 9083017

5. Hyaluronan Synthase, EC 2.4.1.212
   Hyaluronan Biosynthesis, Precursor 1 [extracellular] + Uridine-5'-Diphosphate-N-Acetyl-Alpha-D-Glucosamine [cytoplasm] + Uridine-5'-Diphosphate-Glucuronate [cytoplasm] -> 2 H+ [cytoplasm] + 2 Uridine Diphosphate [cytoplasm] + Hyaluronan [extracellular]
   Genes: HAS3 or HAS1 or HAS3 or HAS2
   Evidence: PMID 12512858, 8651928, 8798477, 8798544, 9083017